226185.9 (emmamglass/PATHGENN): Starch and sucrose metabolism
Organism: Enterococcus faecalis V583
16 reactions and 32 genes.
The model file names no subsystems; reactions are grouped by the subsystem or pathway that their identifiers have in BiGG, VMH, KEGG or MetaCyc, so a group may be only a fragment of its pathway.
The model names genes by KEGG entries, such as gwc:GWCH70_0704. These are probably homologs, not this organism's own genes.

reaction | equation | compartment | EC | gene rule | PMID
R06088 | H2O + Sucrose <-> FRUCTOSE + ALPHA-D-GLUCOSE | cytosol | 3.2.1.20, 3.2.1.26, 3.2.1.48 | gwc:GWCH70_0704 or efa:EFA0069 or efa:EF1602 or lhd:HUO_01730 or efa:EF1349 or efa:EF1603 | -
maltose glucohydrolase | Maltose + H2O <-> 2 ALPHA-D-GLUCOSE | cytosol | 3.2.1.20 | gwc:GWCH70_0704 or efa:EF1602 or lhd:HUO_01730 or efa:EF1349 | -
Isomaltose 6-alpha-D-glucanohydrolase | Brachiose + H2O <-> beta-D-Glucose + ALPHA-D-GLUCOSE | cytosol | 3.2.1.10 | cbe:Cbei_0735 | -
Cellobiose Glucohydrolase | CELB + H2O <-> 2 beta-D-Glucose | cytosol | 3.2.1.21 | noa:BKM31_32915 or efa:EF1238 | -
Cellobiose:Phosphate Alpha-D-Glucosyltransferase | Glucose-1-phosphate + beta-D-Glucose -> beta-Cellobiose + Phosphate | cytosol | 2.4.1.20 | rim:ROI_29110 | -
Maltose:phosphate 1-beta-D-glucosyltransferase | beta-D-Glucose 1-phosphate + ALPHA-D-GLUCOSE -> Phosphate + Maltose | cytosol | 2.4.1.8 | efa:EF0957 | -
Protein-N(pai)-phosphohistidine:sugar N(pai)-phosphotransferase | Maltose + Protein N-pros-phosphohistidine <-> maltose-6-phosphate + Protein histidine | cytosol | 2.7.1.69 | efa:EF0028 or efa:EF2438 or efl:EF62_0909 or efa:EF0958 | -
rxn11965 | TRHL + Protein N-pros-phosphohistidine <-> Trehalose 6-phosphate + Protein histidine | cytosol | 2.7.1.69 | efa:EF2438 or efa:EF2213 or efl:EF62_0909 | -
R06212 | Sucrose + Protein N-pros-phosphohistidine <-> 6-Phosphosucrose + Protein histidine | cytosol | 2.7.1.69 | efa:EF1601 or cck:Ccar_06595 or ljf:FI9785_581 or efa:EF2435 or rus:RBI_I00666 or efa:EFA0067 or cpat:CLPA_c29830 | -
Beta-Fructofuranosidase | 6-Phosphosucrose + H2O <-> D-glucose-6-phosphate + D-Fructose | cytosol | 3.2.1.26 | efa:EFA0069 or efa:EF1603 | -
Hexokinase | ATP + FRUCTOSE <-> ADP + H+ + 6-O-phosphonato-beta-D-fructofuranose | cytosol | 2.7.1.1, 2.7.1.4 | efa:EF1179 | -
D-Glucoside glucohydrolase | D-Glucoside + H2O <-> ROH + D-Glucose | cytosol | 3.2.1.21 | noa:BKM31_32915 or efa:EF1238 | -
Alpha,Alpha-Trehalase (Vacuolar) | H2O + TRHL <-> 2 D-Glucose | cytosol | 3.2.1.28 | frt:F7308_0998 or nhl:Nhal_3182 | -
beta-D-Glucose 1-phosphate 1,6-phosphomutase | beta-D-Glucose 1-phosphate <-> beta-D-Glucose 6-phosphate | cytosol | 5.4.2.6 | stc:str0379 or efa:EF0956 or efa:EF3158 or cbut:ATN24_19360 | -
1,4-alpha-D-Glucan:orthophosphate alpha-D-glucosyltransferase | Amylose + Glucose-1-phosphate <-> Starch + Phosphate | cytosol | 2.4.1.1 | theu:HPC62_18380 | -
Udp-Glucuronate Decarboxylase | H+ + UDPglucuronate -> UDP-xylose + CO2 | cytosol | 4.1.1.35 | bvu:BVU_2952 | -